One subsystem of KBase model GCF_000511385.1, a genome-scale metabolic model of Phaeobacter gallaeciensis DSM 26640: 5 reactions and 16 genes.
The model file names no subsystems; reactions are grouped by the subsystem or pathway that their identifiers have in BiGG, VMH, KEGG or MetaCyc, so a group may be only a fragment of its pathway.

- NAD + (S)-3-Hydroxybutyryl-CoA <-> NADH + H+ + Acetoacetyl-CoA in the cytosol. (S)-3-Hydroxybutanoyl-CoA:NAD+ oxidoreductase (EC 1.1.1.211, 1.1.1.35), encoded by GAL_RS10750 and GAL_RS12945 and GAL_RS15110.
- 2 Acetyl-CoA <-> CoA + Acetoacetyl-CoA in the cytosol. Acetyl-CoA:acetyl-CoA C-acetyltransferase (EC 2.3.1.9), encoded by (GAL_RS15105 and GAL_RS16525 and GAL_RS17125 and GAL_RS10745 and pcaF [GAL_RS15120]) or (GAL_RS15105 and GAL_RS16525 and GAL_RS17125 and GAL_RS10745 and pcaF [GAL_RS15120]).
- (S)-3-Hydroxybutyryl-CoA <-> (R)-3-Hydroxybutanoyl-CoA in the cytosol. (S)-3-Hydroxybutanoyl-CoA 3-epimerase (EC 5.1.2.3), encoded by GAL_RS10750 and GAL_RS15110.
- (S)-3-Hydroxybutyryl-CoA <-> H2O + Crotonyl-CoA in the cytosol. (S)-3-Hydroxybutanoyl-CoA hydro-lyase (EC 4.2.1.-, 4.2.1.17, 4.2.1.55), encoded by GAL_RS18190 and dmdD [GAL_RS19180] and GAL_RS09555 and GAL_RS15110 and paaG [GAL_RS03635] and GAL_RS08015 and GAL_RS08945 and GAL_RS05115.
- Crotonyl-CoA + FADH2 -> FAD + H+ + Butyryl-CoA in the cytosol. Butanoyl-CoA:oxygen 2-oxidoreductase (EC 1.3.3.6, 1.3.8.1, 1.3.99.-), encoded by GAL_RS12035.

Genes: GAL_RS10750, GAL_RS12945, GAL_RS15110, GAL_RS15105, GAL_RS16525, GAL_RS17125, GAL_RS10745, pcaF, GAL_RS12035, GAL_RS18190, dmdD, GAL_RS09555, paaG, GAL_RS08015, GAL_RS08945, GAL_RS05115

Subsystem: Fatty Acid Degradation